One subsystem of Path2Models BMID000000140333, a genome-scale metabolic model of Phycisphaera mikurensis (strain NBRC 102666 / KCTC 22515 / FYK2301M01): 31 reactions and 17 genes.
The model assigns no subsystems; reactions are grouped by the KEGG pathway of their KEGG reaction, so a group may be only a fragment of its pathway. Arrows are two-way because the pipeline did not curate directions.

- H2O + D-glyceraldehyde 3-phosphate + L-tryptophan zwitterion ⇌ L-serine + (1S,2R)-1-C-(indol-3-yl)glycerol 3-phosphate(2-) in the intracellular. L-serine hydro-lyase [adding 1-C-(indol-3-yl)glycerol 3-phosphate; L-tryptophan and glyceraldehyde-3-phosphate-forming] (EC 4.2.1.20), encoded by PSMK_15810 or PSMK_24640.
- indole + D-glyceraldehyde 3-phosphate ⇌ (1S,2R)-1-C-(indol-3-yl)glycerol 3-phosphate(2-) in the intracellular. (1S,2R)-1-C-(indol-3-yl)glycerol 3-phosphate D-glyceraldehyde-3-phosphate-lyase (EC 4.1.2.8, 4.2.1.20), encoded by PSMK_15810.
- H(+) + 1-(2-carboxylatophenylamino)-1-deoxy-D-ribulose 5-phosphate(3-) ⇌ CO(2) + H2O + (1S,2R)-1-C-(indol-3-yl)glycerol 3-phosphate(2-) in the intracellular. 1-(2-Carboxyphenylamino)-1-deoxy-D-ribulose-5-phosphate carboxy-lyase(cyclizing) (EC 4.1.1.48), encoded by PSMK_15840.
- H(+) + prephenate ⇌ CO(2) + H2O + keto-phenylpyruvate in the intracellular. prephenate hydro-lyase (decarboxylating; phenylpyruvate-forming) (EC 1.3.1.12, 4.2.1.51, 4.2.1.91), encoded by PSMK_11990.
- H(+) + L-arogenate(1-) ⇌ CO(2) + H2O + L-phenylalanine in the intracellular. L-arogenate hydro-lyase (decarboxylating; L-phenylalanine-forming) (EC 4.2.1.51, 4.2.1.91), encoded by PSMK_11990.
- prephenate + NAD(+) ⇌ NADH(2-) + CO(2) + 3-(4-hydroxyphenyl)pyruvate in the intracellular. Prephenate:NAD+ oxidoreductase(decarboxylating) (EC 1.3.1.12, 1.3.1.43, 1.3.1.52), encoded by PSMK_05810.
- 2-oxoglutarate + L-tyrosine zwitterion ⇌ 3-(4-hydroxyphenyl)pyruvate + L-glutamate in the intracellular. L-tyrosine:2-oxoglutarate aminotransferase (EC 2.6.1.1, 2.6.1.5, 2.6.1.57, 2.6.1.9), encoded by PSMK_22180.
- CO(2) + 3-(4-hydroxyphenyl)pyruvate + NADPH ⇌ NADP(+) + prephenate in the intracellular. Prephenate:NADP+ oxidoreductase(decarboxylating) (EC 1.3.1.13, 1.3.1.43), encoded by PSMK_05810.
- H(+) + NADPH + 3-Dehydroshikimate ⇌ NADP(+) + shikimate in the intracellular. Shikimate:NADP+ 3-oxidoreductase (EC 1.1.1.25, 1.1.1.282), encoded by PSMK_05510.
- CO(2) + NADPH + L-tyrosine zwitterion ⇌ NADP(+) + L-arogenate(1-) in the intracellular. L-arogenate:NADP+ oxidoreductase (EC 1.3.1.43, 1.3.1.78, 1.3.1.79), encoded by PSMK_05810.
- NADH(2-) + CO(2) + L-tyrosine zwitterion ⇌ L-arogenate(1-) + NAD(+) in the intracellular. L-arogenate:NAD+ oxidoreductase (EC 1.3.1.43, 1.3.1.79), encoded by PSMK_05810.
- H2O + NAD(+) + L-phenylalanine ⇌ H(+) + NADH(2-) + NH4(+) + keto-phenylpyruvate in the intracellular. L-phenylalanine:NAD+ oxidoreductase (deaminating) (EC 1.4.1.20, 1.4.1.9), encoded by PSMK_22180.
- H(+) + NADH(2-) + 3-Dehydroshikimate ⇌ shikimate + NAD(+) in the intracellular. shikimate:NAD+ 3-oxidoreductase (EC 1.1.1.-, 1.1.1.25, 1.1.1.282), encoded by PSMK_05510.
- H(+) + 3-phosphoshikimate + ADP ⇌ ATP + shikimate in the intracellular. ATP:shikimate 3-phosphotransferase (EC 2.7.1.71), encoded by PSMK_14240.
- 3-Dehydroshikimate + pyrroloquinoline quinol(3-) ⇌ pyrroloquinoline quinone + shikimate in the intracellular. Shikimate:pyrroloquinoline-quinone 3-oxidoreductase (EC 1.1.5.8, 1.1.99.25), encoded by PSMK_05510.
- H(+) + anthranilate + H2O + pyruvate ⇌ NH4(+) + chorismate(2-) in the intracellular. chorismate pyruvate-lyase (amino-accepting; anthranilate-forming) (EC 4.1.3.27), encoded by PSMK_02840.
- chorismate(2-) + phosphate ⇌ 5-O-(1-carboxylatovinyl)-3-phosphonatoshikimate in the intracellular. 5-O-(1-Carboxyvinyl)-3-phosphoshikimate phosphate-lyase (chorismate-forming) (EC 4.2.3.5), encoded by PSMK_07440.
- 3-phosphoshikimate + phosphoenolpyruvate ⇌ 5-O-(1-carboxylatovinyl)-3-phosphonatoshikimate + phosphate in the intracellular. Phosphoenolpyruvate:3-phosphoshikimate 5-O-(1-carboxyvinyl)-transferase (EC 2.5.1.19), encoded by PSMK_13920.
- H(+) + anthranilate + pyruvate + L-glutamate ⇌ chorismate(2-) + L-glutamine zwitterion in the intracellular. Chorismate pyruvate-lyase (amino-accepting) (EC 4.1.3.27), encoded by PSMK_02840.
- chorismate(2-) ⇌ prephenate in the intracellular. Chorismate pyruvatemutase (EC 5.4.99.5), encoded by PSMK_11990.
- H2O + dioxygen + L-phenylalanine ⇌ NH4(+) + keto-phenylpyruvate + hydrogen peroxide in the intracellular. L-Phenylalanine:oxygen oxidoreductase (deaminating) (EC 1.4.3.2), encoded by PSMK_22180.
- H(+) + H2O + dioxygen + L-tyrosine zwitterion ⇌ H(+) + NH4(+) + 3-(4-hydroxyphenyl)pyruvate + hydrogen peroxide in the intracellular. L-Tyrosine:oxygen oxidoreductase (deaminating) (EC 1.4.3.2), encoded by PSMK_22180.
- pyruvate + L-tyrosine zwitterion ⇌ 3-(4-hydroxyphenyl)pyruvate + L-alanine zwitterion in the intracellular. L-tyrosine:pyruvate aminotransferase (EC 2.6.1.58), encoded by PSMK_22180.
- pyruvate + L-phenylalanine ⇌ keto-phenylpyruvate + L-alanine zwitterion in the intracellular. L-phenylalanine:pyruvate aminotransferase (EC 2.6.1.58), encoded by PSMK_22180.
- 2-oxoglutarate + L-phenylalanine ⇌ keto-phenylpyruvate + L-glutamate in the intracellular. L-Phenylalanine:2-oxoglutarate aminotransferase (EC 2.6.1.1, 2.6.1.24, 2.6.1.42, 2.6.1.5, 2.6.1.57, 2.6.1.58, 2.6.1.60, 2.6.1.7, 2.6.1.9), encoded by PSMK_22180.
- H2O + L-tryptophan zwitterion ⇌ indole + L-serine in the intracellular. L-serine hydro-lyase (adding indole; L-tryptophan-forming) (EC 4.2.1.122, 4.2.1.20), encoded by PSMK_24640 or PSMK_15810.
- H2O + D-erythrose 4-phosphate(2-) + phosphoenolpyruvate ⇌ 7-phospho-2-dehydro-3-deoxy-D-arabino-heptonate + phosphate in the intracellular. Phosphoenolpyruvate:D-erythrose-4-phosphate C-(1-carboxyvinyl)transferase (phosphate hydrolysing, 2-carboxy-2-oxoethyl-forming) (EC 2.5.1.54, 4.1.2.15), encoded by PSMK_02440 or PSMK_04220.
- (-)-3-dehydroquinate + phosphate ⇌ 7-phospho-2-dehydro-3-deoxy-D-arabino-heptonate in the intracellular. 2-Dehydro-3-deoxy-D-arabino-heptonate 7-phosphate phosphate-lyase (cyclyzing) (EC 4.2.3.4, 4.6.1.3), encoded by PSMK_19120 or PSMK_26420.
- anthranilate + 5-phosphoribosyl diphosphate ⇌ diphosphate(3-) + N-(5-phosphonato-beta-D-ribosyl)anthranilate in the intracellular. N-(5-Phospho-D-ribosyl)anthranilate:pyrophosphate phosphoribosyl-transferase (EC 2.4.2.18), encoded by PSMK_10650.
- N-(5-phosphonato-beta-D-ribosyl)anthranilate ⇌ 1-(2-carboxylatophenylamino)-1-deoxy-D-ribulose 5-phosphate(3-) in the intracellular. N-(5-Phospho-beta-D-ribosyl)anthranilate ketol-isomerase (EC 5.3.1.24), encoded by PSMK_16810.
- H2O + 3-Dehydroshikimate ⇌ (-)-3-dehydroquinate in the intracellular. 3-Dehydroquinate hydro-lyase (EC 4.2.1.10), encoded by PSMK_05510.

Genes: PSMK_15810, PSMK_24640, PSMK_22180, PSMK_02440, PSMK_04220, PSMK_07440, PSMK_15840, PSMK_16810, PSMK_10650, PSMK_02840, PSMK_11990, PSMK_05810, PSMK_13920, PSMK_14240, PSMK_05510, PSMK_19120, PSMK_26420

Subsystem: Phenylalanine, tyrosine and tryptophan biosynthesis